mutant_bioA (IdunBurgos/SteadierCom-Case-Studies): Glycine and Serine Metabolism
Organism: an organism or community that the file does not name
18 reactions and 20 genes.
The model file names no subsystems; reactions are grouped by the subsystem or pathway that their identifiers have in BiGG, VMH, KEGG or MetaCyc, so a group may be only a fragment of its pathway.

1. L-threonine dehydrogenase (THRD), EC 1.1.1.103
   NAD+ + L-Threonine -> L-2-Amino-3-oxobutanoate + H+ + NADH  (cytosol)
   Genes: tdh or yiaY
   Rhea 13161, 13164; KEGG R01465; MetaNetX MNXR103402

2. Glycine C-acetyltransferase (GLYAT), EC 2.3.1.29, 2.3.1.37
   Acetyl-CoA + Glycine <-> L-2-Amino-3-oxobutanoate + CoA  (cytosol)
   Genes: kbl
   Rhea 20736, 20737; KEGG R00371; MetaNetX MNXR100313

3. Glycerate kinase (GLYCK2), EC 2.7.1.31, 2.7.1.165
   ATP + (R)-Glycerate -> D-Glycerate 2-phosphate + ADP + H+  (cytosol)
   Genes: garK
   Rhea 27380, 27378; KEGG R08572; MetaNetX MNXR100329

4. (S)-alpha-hydroxyglutarate dehydrogenase (AHGDx), EC 1.1.1.272, 1.1.1.399
   (S)-2-Hydroxyglutarate + NAD+ <-> 2-Oxoglutarate + H+ + NADH  (cytosol)
   Genes: serA
   MetaNetX MNXR95630

5. (R)-alpha-hydroxyglutarate dehydrogenase (ARHGDx)
   NAD+ + (R)-2-Hydroxyglutarate <-> 2-Oxoglutarate + H+ + NADH  (cytosol)
   Genes: serA

6. Phospho-L-serine phosphatase (periplasmic) (PSP_Lpp), EC 3.1.3.3
   H2O + O-Phospho-L-serine -> Phosphate + L-Serine  (periplasm)
   Genes: aphA or phoA
   Rhea 21208, 21211; KEGG R00582; MetaNetX MNXR103260

7. Sarcosine oxidase (SARCOX), EC 1.5.3.1
   H2O + O2 + Sarcosine -> Formaldehyde + Glycine + Hydrogen peroxide  (cytosol)
   Genes: solA
   Rhea 13315, 13314; KEGG R00610; MetaNetX MNXR104272

8. 4-hydroxy-L-threonine aldolase (4HTHRA)
   4-Hydroxy-L-threonine <-> Glycolaldehyde + Glycine  (cytosol)
   Genes: ltaE

9. N-methyltryptophan oxidase (MTRPOX), EC 1.5.3.2
   N-Methyltryptophan + H2O + O2 -> Formaldehyde + Hydrogen peroxide + L-Tryptophan  (cytosol)
   Genes: solA
   Rhea 28009, 28008; MetaNetX MNXR101761

10. Phosphoglycerate dehydrogenase (PGCD), EC 1.1.1.95
   3-Phospho-D-glycerate + NAD+ -> 3-Phosphohydroxypyruvate + H+ + NADH  (cytosol)
   Genes: serA
   Rhea 12644, 12643; KEGG R01513; MetaNetX MNXR102527

11. Phosphoserine transaminase (PSERT), EC 2.6.1.52
   3-Phosphohydroxypyruvate + L-Glutamate -> 2-Oxoglutarate + O-Phospho-L-serine  (cytosol)
   Genes: serC
   Rhea 14331, 14329; KEGG R04173; MetaNetX MNXR103225

12. Phosphoserine phosphatase (L-serine) (PSP_L), EC 3.1.3.3
   H2O + O-Phospho-L-serine -> Phosphate + L-Serine  (cytosol)
   Genes: serB
   Rhea 21208, 21211; KEGG R00582; MetaNetX MNXR103260

13. L-serine deaminase (SERD_L), EC 4.3.1.15, 4.3.1.19, 4.3.1.17
   L-Serine -> Ammonium + Pyruvate  (cytosol)
   Genes: tdcG or sdaA or sdaB or tnaA or tdcB
   Rhea 19170, 19169; KEGG R00220, R00223; MetaNetX MNXR104339

14. Glycine hydroxymethyltransferase, reversible (GHMT2r), EC 2.1.2.1
   L-Serine + 5,6,7,8-Tetrahydrofolate -> Glycine + H2O + 5,10-Methylenetetrahydrofolate  (cytosol)
   Genes: glyA
   Rhea 15481, 15483; KEGG R00945; MetaNetX MNXR100142

15. L-serine dehydrogenase (LSERDHr), EC 1.1.1.276
   NADP+ + L-Serine <-> 2-Aminomalonate semialdehyde + H+ + NADPH  (cytosol)
   Genes: ydfG
   Rhea 21596, 21599; KEGG R06126; MetaNetX MNXR101242

16. D-serine dehydrogenase (DSERDHr)
   NADP+ + D-Serine <-> 2-Aminomalonate semialdehyde + H+ + NADPH  (cytosol)
   Genes: ydfG
   Rhea 30107, 30109; MetaNetX MNXR97797

17. D-serine deaminase (SERD_D), EC 4.3.1.18
   D-Serine -> Ammonium + Pyruvate  (cytosol)
   Genes: dsdA
   Rhea 13980, 13979; KEGG R00221; MetaNetX MNXR104338

18. S-2-hydroxyglutarate oxidase (SHGO)
   (S)-2-Hydroxyglutarate + O2 -> 2-Oxoglutarate + Hydrogen peroxide  (cytosol)
   Genes: lhgO

Genes: tdcG, sdaA, sdaB, tnaA, tdcB, tdh, yiaY, glyA, kbl, garK, serC, serB, serA, aphA, phoA, solA, dsdA, ydfG, lhgO, ltaE